reduced_model_S24 (LewisLabUCSD/iCHO3K): GLYOXYLATE AND DICARBOXYLATE METABOLISM
Organism: an organism or community that the file does not name
12 reactions and 30 genes.

- h2o + NAD+ + glyoxylate -> 2 H+ + NADH + oxalate in the cytosol. glyoxylate oxidase, encoded by Ldha or Ldhb or Uevld or LOC100751672.
- H+ + NADPH + glyoxylate -> NADP+ + glycolate c2h3o3 in the cytosol. Glycolate dehydrogenase (NADP) (EC 1.1.1.79), encoded by Grhpr.
- glyoxylate + H+ + NADPH -> NADP+ + glycolate c2h3o3 in the mitochondrion. Glycolate dehydrogenase (NADP), mitochondrial (EC 1.1.1.79), no gene assigned.
- H+ + hydroxypyruvate -> co2 + glycolaldehyde in the mitochondrion. hydroxypyruvate decarboxylase, mitochondria (EC 4.1.1.40), no gene assigned.
- h2o + NAD+ + glycolaldehyde -> 2 H+ + NADH + glycolate c2h3o3 in the mitochondrion. Glycolaldehyde dehydrogenase, mitochondrial (EC 1.2.1.21), encoded by Aldh7a1 or Aldh1b1 or Aldh2 or Aldh4a1 or Aldh5a1 or Aldh6a1.
- H+ + NADH + hydroxypyruvate -> NAD+ + (s)-glycerate in the cytosol. hydroxypyruvate reductase (NADH), encoded by Grhpr or Ldhb or Ldha or LOC100770821.
- H+ + NADH + hydroxypyruvate -> NAD+ + d-glycerate in the cytosol. hydroxypyruvate reductase (NADH) (EC 1.1.1.26, 1.1.1.29, 1.1.1.81), encoded by Grhpr or Ldhb or Ldha or LOC100770821.
- atp c10h12n5o13p3 + d-glycerate -> H+ + adp c10h12n5o10p2 + d-glycerate 2-phosphate in the cytosol. glycerate kinase (EC 2.7.1.165, 2.7.1.31), encoded by Glyctk.
- H+ + NADPH + hydroxypyruvate -> NADP+ + d-glycerate in the cytosol. Hydroxypyruvate reductase (NADPH) (EC 1.1.1, 1.1.1.79, 1.1.1.81), encoded by Grhpr.
- atp c10h12n5o13p3 + d-xylulose -> H+ + adp c10h12n5o10p2 + d-xylulose 1-phosphate in the cytosol. ketohexokinase (D-xylulose), encoded by Khk.
- d-xylulose 1-phosphate <-> dihydroxyacetone phosphate + glycolaldehyde in the cytosol. D-Fructose 1-phosphate D-glyceraldehyde-3-phosphate-lyase (EC 4.1.2.19), encoded by Aldoa or Aldoc or Aldob or LOC100753853.
- h2o + NAD+ + glycolaldehyde -> 2 H+ + NADH + glycolate c2h3o3 in the cytosol. Glycolaldehyde dehydrogenase (EC 1.2.1.21), encoded by Aldh1a3 or LOC100755596 or LOC100761706 or LOC100768654 or LOC100757658 or LOC100757371 or LOC100768367 or Aldh7a1 or Aldh9a1 or Aldh3b2 or Aldh1a2 or LOC100756470 or Aldh8a1.